One subsystem of AGORA2 Streptococcus equinus ATCC 9812, a genome-scale metabolic model of Streptococcus equinus ATCC 9812, version 2.01: 4 reactions and 3 genes.

- Water + Stachyose <-> D-Galactose + Raffinose in the cytosol. a-galactosidase (stachyose) (EC 3.2.1.22), encoded by 525379.3.peg.1605.
- Water + Raffinose -> D-Galactose + Sucrose in the cytosol. Raffinose galactohydrolase (EC 3.2.1.22), encoded by 525379.3.peg.1605.
- Water + Raffinose -> D-Fructose + Melibiose in the cytosol. raffinose hydrolyzing enzyme (EC 3.2.1.26), encoded by 525379.3.peg.1672 or 525379.3.peg.765.
- Water + Melibiose -> D-Galactose + D-glucose in the cytosol. a-galactosidase (melibiose) (EC 3.2.1.22), encoded by 525379.3.peg.1605.

Genes: 525379.3.peg.1605, 525379.3.peg.1672, 525379.3.peg.765

Subsystem: Plant polysaccharide degradation